Gut microbiome atlas model msp_0831, a genome-scale metabolic model of Faecalicoccus pleomorphus (metagenomic species pangenome msp_0831): subsystems with one or two reactions
The model file names no subsystems; reactions are grouped by the subsystem or pathway that their identifiers have in BiGG, VMH, KEGG or MetaCyc, so a group may be only a fragment of its pathway.

- H2O + PPi => 2 Phosphate + 2 H+ in the cytosol. Pyrophosphate phosphohydrolase (EC 3.6.1.1), no gene assigned.
Subsystem: (aminomethyl)phosphonate degradation

- H2O + Glucose-1-phosphate => Phosphate + D-Glucose + H+ in the cytosol. D-Glucose-1-phosphate phosphohydrolase (EC 3.1.3.10), no gene assigned.
Subsystem: glucose and glucose-1-phosphate degradation

- H2O + GTP => Formate + H+ + 7,8-Dihydroneopterin 3'-triphosphate in the cytosol. GTP 7,8-8,9-dihydrolase (EC 3.5.4.16), no gene assigned.
Subsystem: superpathway of chorismate metabolism

- H2O + 3-phosphoadenylylsulfate => Phosphate + H+ + APS in the cytosol. 3'-Phospho-5'-adenylyl sulfate 3'(2')-phosphohydrolase (EC 3.1.3.7), no gene assigned.
- H2O + O2 + Sulfite => H2O2 + Sulfate + H+ in the cytosol. Sulfite:oxygen oxidoreductase (EC 1.8.3.1), no gene assigned.
Subsystem: Sulfur metabolism

- MTTL + O-Acetyl-L-homoserine => Acetate + L-Methionine + H+ in the cytosol. O-Acetyl-L-homoserine acetate-lyase (adding methanethiol) (EC 2.5.1.49, 4.2.99.10), no gene assigned.
Subsystem: S-methyl-5-thio-alpha-D-ribose 1-phosphate degradation II

- NADP + D-glucose-6-phosphate <=> NADPH + H+ + 6-phospho-D-glucono-1-5-lactone in the cytosol. D-Glucose-6-phosphate:NADP+ 1-oxoreductase (EC 1.1.1.49), no gene assigned.
Subsystem: pentose phosphate pathway (oxidative branch) I

- Phosphoenolpyruvate + Glycerone => Pyruvate + Glycerone-phosphate in the cytosol. Phosphoenolpyruvate:glycerone phosphotransferase (EC 2.7.1.121), no gene assigned.
Subsystem: glycerol degradation V

- H2O + Choline sulfate => Sulfate + H+ + Choline in the cytosol. Choline sulfate sulfohydrolase (EC 3.1.6.6), no gene assigned.
Subsystem: choline-O-sulfate degradation

- D-fructose-6-phosphate + Glyceraldehyde3-phosphate <=> D-Xylulose5-phosphate + D-Erythrose4-phosphate in the cytosol. D-Fructose 6-phosphate:D-glyceraldehyde-3-phosphate glycolaldehyde (EC 2.2.1.1), no gene assigned.
- Sedoheptulose 1,7-bisphosphate <=> Glycerone-phosphate + D-Erythrose4-phosphate in the cytosol. Sedoheptulose 1,7-bisphosphate D-glyceraldehyde-3-phosphate-lyase (EC 4.1.2.13), no gene assigned.
Subsystem: Carbon fixation in photosynthetic organisms

- CoA + 3-Oxohexanoyl-CoA => Acetyl-CoA + Butyryl-CoA in the cytosol. Acetyl-CoA:acetyl-CoA C-acetyltransferase (EC 2.3.1.9, 2.3.1.16), no gene assigned.
- NADPH + H+ + 3-Oxoacyl-CoA => NADP + (R)-3-Hydroxyacyl-CoA in the cytosol. (3R)-3-Hydroxyacyl-CoA:NADP+ oxidoreductase (EC 1.1.1.36), no gene assigned.
Subsystem: Fatty acid elongation

- H2O + Inositol 1-phosphate => Phosphate + H+ + L-Inositol in the cytosol. myo-Inositol 1-phosphate phosphahydrolase (EC 3.1.3.25), no gene assigned.
- H2O + Inositol 4-phosphate => Phosphate + H+ + L-Inositol in the cytosol. myo-Inositol 4-phosphate phosphahydrolase (EC 3.1.3.25), no gene assigned.
Subsystem: Inositol phosphate metabolism

- HMG-CoA <=> Acetyl-CoA + Acetoacetate in the cytosol. (S)-3-Hydroxy-3-methylglutaryl-CoA acetoacetate-lyase (EC 4.1.3.4), no gene assigned.
Subsystem: Synthesis and degradation of ketone bodies

- UDP-galactose + Undecaprenylphosphate <=> UMP + alpha-D-Galactosyl-diphosphoundecaprenol in the cytosol. UDP galactose:undecaprenyl-phosphate galactose phosphotransferase (EC 2.7.8.6), no gene assigned.
Subsystem: succinoglycan biosynthesis

- 4-Hydroxy-2-ketopimelate <=> Pyruvate + 4-Oxobutanoate in the cytosol. 4-hydroxy-2-oxo-heptandioate succinate semialdehyde-lyase (EC 4.1.2.-), no gene assigned.
Subsystem: 4-hydroxyphenylacetate degradation

- NADH + H+ + 5-Dehydrogluconate => NAD + GLCN in the cytosol. D-Gluconate:NAD+ 5-oxidoreductase (EC 1.1.1.69), no gene assigned.
- NADPH + H+ + 5-Dehydrogluconate => NADP + GLCN in the cytosol. D-Gluconate:NADP+ 5-oxidoreductase (EC 1.1.1.69), no gene assigned.
Subsystem: L-idonate degradation

- ATP + Sedoheptulose7-phosphate => ADP + Sedoheptulose 1,7-bisphosphate in the cytosol. ATP:Sedoheptulose 7-phosphate 1-phosphotransferase (EC 2.7.1.11), no gene assigned.
Subsystem: sedoheptulose bisphosphate bypass

- NADH + H+ + Retinal => NAD + Retinol in the cytosol. Retinol:NAD+ oxidoreductase (EC 1.1.1.105, 1.1.1.1), no gene assigned.
Subsystem: Retinol metabolism

- Pyruvate + L-Aspartate4-semialdehyde => 2 H2O + H+ + Dihydrodipicolinate in the cytosol. L-Aspartate-4-semialdehyde hydro-lyase (adding pyruvate and (EC 4.2.1.52), no gene assigned.
Subsystem: L-lysine biosynthesis I

- CTP + H+ + 2-Trimethylaminoethylphosphonate <=> PPi + CMP-2-trimethylaminoethylphosphonate in the cytosol. CTP:choline-phosphate cytidylyltransferase (EC 2.7.7.15), no gene assigned.
- Acetyl-CoA + Demethylphosphinothricin <=> CoA + N-Adpt in the cytosol. acetyl-CoA:demethylphosphinothricin N-acetyltransferase (EC 2.3.1.-, 2.3.1.183), no gene assigned.
Subsystem: Phosphonate and phosphinate metabolism

- NADH + H+ + D-Lactaldehyde => NAD + (R)-1,2-Propanediol in the cytosol. (R)-Propane-1,2-diol:NAD+ oxidoreductase (EC 1.1.1.77), no gene assigned.
Subsystem: methylglyoxal degradation VI

- H2O + LacCer => beta D-Galactose + Glucocerebroside in the cytosol. beta-D-Galactosyl-1,4-beta-D-glucosylceramide galactohydrolase (EC 3.2.1.23), no gene assigned.
- H2O + LacCer => Galactose + Glucocerebroside in the cytosol. beta-D-Galactosyl-1,4-beta-D-glucosylceramide galactohydrolase (EC 3.2.1.23), no gene assigned.
Subsystem: Sphingolipid metabolism

- H2O + N4-(Acetyl-beta-D-glucosaminyl)asparagine <=> L-Aspartate + H+ + N-Acetyl-beta-D-glucosaminylamine in the cytosol. N4-(beta-N-Acetyl-D-glucosaminyl)-L-asparagine amidohydrolase (EC 3.5.1.26), no gene assigned.
Subsystem: L-asparagine degradation III (mammalian)

- O-Acetyl-L-serine + Selenide <=> Acetate + H+ + Selenocysteine in the cytosol. O3-Acetyl-L-serine acetate-lyase (adding hydrogen sulfide) (EC 2.5.1.47), no gene assigned.
Subsystem: superpathway of seleno-compound metabolism

- H2O + 3-Ketolactose => beta-D-Glucose + 3-Keto-beta-D-galactose in the cytosol. 3-Ketolactose galactohydrolase (EC 3.2.1.23), no gene assigned.
Subsystem: lactose degradation II

- H2O + beta-D-Glucosyl-2-coumarinate => D-Glucose + 2-Coumarinate in the cytosol. beta-D-Glucosyl-2-coumarinate glucohydrolase (EC 3.2.1.21), no gene assigned.
- S-Adenosyl-L-methionine + 5-Hydroxyferuloyl-CoA <=> S-Adenosyl-homocysteine + H+ + Sinapoyl-CoA in the cytosol. S-adenosyl-L-methionine:caffeoyl-CoA 3-O-methyltransferase (EC 2.1.1.104), no gene assigned.
Subsystem: Phenylpropanoid biosynthesis

- H2O + Chloroacetic acid <=> H+ + Cl- + Glycolate in the cytosol. Chloroacetic acid halidohydrolase (EC 3.8.1.2, 3.8.1.3), no gene assigned.
Subsystem: Chlorocyclohexane and chlorobenzene degradation

- NADPH + H+ + Acetoacetyl-CoA => NADP + 3-Hydroxybutanoyl-CoA in the cytosol. (S)-3-Hydroxybutanoyl-CoA:NADP+ oxidoreductase (EC 1.1.1.157), no gene assigned.
Subsystem: acetyl-CoA fermentation to butanoate II

- NADH + FMN + H+ => NAD + FMNH2 in the cytosol. FMNH2:NAD+ oxidoreductase (EC 1.5.1.29), no gene assigned.
- NADPH + FMN + H+ => NADP + FMNH2 in the cytosol. FMNH2:NADP+ oxidoreductase (EC 1.5.1.29), no gene assigned.
Subsystem: Butirosin and neomycin biosynthesis

- H2O + NAD + Perillaldehyde => NADH + 2 H+ + Perillic acid in the cytosol. Aldehyde:NAD+ oxidoreductase (EC 1.2.1.3), no gene assigned.
- H2O + (4S,7R)-4-Isopropenyl-7-methyl-2-oxo-oxepanone => (3S)-6-Hydroxy-3-isopropenyl-heptanoate in the cytosol. 4-isopropenyl-7-methyloxepan-2-one lactonohydrolase (EC 3.1.1.83), no gene assigned.
Subsystem: Limonene and pinene degradation

- 2-Oxoglutarate + dTDP-3-amino-3,6-dideoxy-D-glucose => L-Glutamate + dTDP-3-oxo-6-deoxy-D-glucose in the cytosol. rxn04285 (EC 2.6.1.89), no gene assigned.
- 2-Oxoglutarate + dTDP-3-amino-3,4,6-trideoxy-D-glucose => L-Glutamate + dTDP-3-oxo-4,6-dideoxy-D-glucose in the cytosol. rxn04288 (EC 2.6.1.-), no gene assigned.
Subsystem: Polyketide sugar unit biosynthesis

- NADPH + H+ + 2'-Hydroformononetin <=> NADP + Vestitone in the cytosol. vestitone:NADP+ oxidoreductase (EC 1.3.1.45), no gene assigned.
Subsystem: Isoflavonoid biosynthesis

- ribose-5-phosphate + Aminofructose 6-phosphate => Sedoheptulose7-phosphate + Iminoerythrose 4-phosphate in the cytosol. sedoheptulose-7-phosphate:D-glyceraldehyde-3-phosphate (EC 2.2.1.1), no gene assigned.
Subsystem: Biosynthesis of ansamycins

- H+ + Pyridoxamine phosphate + dTDP 1-ester with (6R)-5,6-dihydro-4-hydroxy-6-methyl-5-oxo-2H-pyran <=> Pyridoxal phosphate + dTDP-3-amino-2,3,6-trideoxy-D-threo-hexopyranos-4-ulose in the cytosol. rxn04480, no gene assigned.
Subsystem: Biosynthesis of vancomycin group antibiotics

- Acetate + Quinol => H2O + 4-Hydroxyphenylacetate in the cytosol. aryl-ester hydrolase (EC 3.1.1.2), no gene assigned.
Subsystem: Bisphenol degradation

- NADH + H+ + 1-Naphthaldehyde => NAD + 1-Naphthalenemethanol in the cytosol. alcohol:NAD+ oxidoreductase (EC 1.1.1.1), no gene assigned.
- NADH + H+ + 2-Naphthaldehyde => NAD + (2-Naphthyl)methanol in the cytosol. alcohol:NAD+ oxidoreductase (EC 1.1.1.1), no gene assigned.
Subsystem: Naphthalene degradation

- NADP + 1,2-Dihydronaphthalene-1,2-diol => NADPH + H+ + 1,2-Naphthalenediol in the cytosol. 1,2-Dihydronaphthalene-1,2-diol dehydrogenase (EC 1.3.1.20), no gene assigned.
- NADH + H+ + Chloral hydrate => H2O + NAD + Trichloroethanol in the cytosol. Trichloroethanol:NAD+ oxidoreductase (EC 1.1.1.1), no gene assigned.
Subsystem: Metabolism of xenobiotics by cytochrome P450

- 2 GSH + 5(S)-HPETE => H2O + Oxidized glutathione + 5-HETE in the cytosol. Glutathione: 5-HPETE oxidoreductase (EC 1.11.1.9), no gene assigned.
- 2 GSH + 15(S)-HPETE => H2O + Oxidized glutathione + 15(S)-HETE in the cytosol. Glutathione: 15-HPETE oxidoreductase (EC 1.11.1.9), no gene assigned.
Subsystem: Arachidonic acid metabolism

- NADP + S-(Hydroxymethyl)glutathione => NADPH + H+ + S-Formylglutathione in the cytosol. S-(hydroxymethyl)glutathione:NADP+ oxidoreductase (EC 1.1.1.284), no gene assigned.
Subsystem: formaldehyde oxidation II (glutathione-dependent)

- S-Adenosyl-homocysteine + H+ + Precorrin 2 => S-Adenosyl-L-methionine + Precorrin 1 in the cytosol. S-adenosyl-L-methionine:precorrin-1 C-methyltransferase (EC 2.1.1.107), no gene assigned.
- S-Adenosyl-homocysteine + H+ + Precorrin 1 => S-Adenosyl-L-methionine + UroporphyrinogenIII in the cytosol. S-adenosyl-L-methionine:uroporphyrinogen-III C-methyltransferase (EC 2.1.1.107), no gene assigned.
Subsystem: adenosylcobalamin biosynthesis II (aerobic)

- S-Ribosylhomocysteine => Homocysteine + 4-5-dihydroxy-2-3-pentanedione in the cytosol. S-(5-deoxy-D-ribos-5-yl)-L-homocysteine homocysteine-lyase (EC 4.4.1.21), no gene assigned.
Subsystem: S-adenosyl-L-methionine cycle I

- Acyl-CoA + 1-Alkyl-sn-glycero-3-phosphate => CoA + 2-Acyl-1-alkyl-sn-glycero-3-phosphate in the cytosol. Acetyl-CoA:1-alkyl-sn-glycero-3-phosphate 2-O-acetyltransferase (EC 2.3.1.51), no gene assigned.
Subsystem: Ether lipid metabolism

- H2O + GM2 => N-Acetyl-D-chondrosamine + GM3 in the cytosol. N-Acetyl-D-galactosaminyl-(N-acetylneuraminyl)-D-galactosyl-D- (EC 3.2.1.52), no gene assigned.
Subsystem: Glycosphingolipid biosynthesis - ganglio series

- H2O + Penam => H+ + Penicilloic acid in the cytosol. Penicillin hydrolase (EC 3.5.2.6), no gene assigned.
Subsystem: Penicillin and cephalosporin biosynthesis

- 2 ATP + NH3 + H2CO3 => 2 ADP + Phosphate + H+ + Carbamoylphosphate in the cytosol. rxn07456 (EC 6.3.5.5), no gene assigned.
Subsystem: UREA CYCLE

- H2O + Ala-Ala <=> 2 D-Alanine in the cytosol. D-Ala-D-Ala dipeptidase (EC 3.4.13.22, 3.4.17.14), no gene assigned.
Subsystem: vancomycin resistance I

- NADPH + H+ + 3-Oxostearoyl-CoA => NADP + 3-Hydroxystearoyl-CoA in the cytosol. rxn07573 (EC 1.1.1.-), no gene assigned.
Subsystem: Biosynthesis of unsaturated fatty acids

- UDP-N-acetylglucosamine + Undecaprenylphosphate <=> UMP + Undecaprenyl diphospho N-acetyl-glucosamine in the cytosol. UDP-N-acetylglucosamine:undecaprenylphosphate N-acetylglucosamine -1-phosphate transferase (EC 2.7.8.33), no gene assigned.
Subsystem: enterobacterial common antigen biosynthesis

- NADH + H+ + (2E)-Hexadecenoyl-[acp] => NAD + Palmitoyl-ACP in the cytosol. enoyl-[acyl-carrier-protein] reductase (NADH) (n-C16:0) (EC 1.3.1.9), no gene assigned.
Subsystem: superpathway of fatty acid biosynthesis II (plant)

- NADPH + H+ + 2-Aceto-2-hydroxybutanoate => NADP + 2,3-Dihydroxy-3-methylvalerate in the cytosol. ketol-acid reductoisomerase (2-Acetolactate) (EC 1.1.1.86), no gene assigned.
Subsystem: superpathway of branched chain amino acid biosynthesis

- Acetyl-CoA + Spermidine => CoA + H+ + N1-Acetylspermidine in the cytosol. Spermidine acetyltransferase (EC 2.3.1.57), no gene assigned.
Subsystem: spermine and spermidine degradation I

- Glycerol-3-phosphate + strcoa => CoA + 1-octadecanoyl-sn-glycerol 3-phosphate in the cytosol. stearoyl-glycerol-3-phosphate O-acyltransferase (EC 2.3.1.15), no gene assigned.
Subsystem: superpathway of phospholipid biosynthesis I (bacteria)

- S-Adenosyl-L-methionine + Juvenile hormone III acid <=> S-Adenosyl-homocysteine + Juvenile hormone III in the cytosol. rxn11537 (EC 2.1.1.-), no gene assigned.
Subsystem: Insect hormone biosynthesis

- NADP + L-Sorbosonate <=> NADPH + H+ + 2,5-diketo-D-gluconate in the cytosol. 2-dehydro-L-idonate:NADP+ 5-oxidoreductase (EC 1.1.1.274), no gene assigned.
Subsystem: ketogluconate metabolism

- ADP [cytosol] + Phosphate [cytosol] + 4 H+ [extracellularC] => H2O [cytosol] + ATP [cytosol] + 3 H+ [cytosol]. ATP synthase (four protons for one ATP) (periplasm) (EC 3.6.3.14, 7.1.2.2), no gene assigned.
Subsystem: ATP biosynthesis

- ADP + Phosphate + Isovaleryl-CoA => ATP + CoA + Isovaleric acid in the cytosol. 4-Methyl-2-oxopentanoate:NAD+ oxidoreductase (EC 1.2.1.25), no gene assigned.
Subsystem: L-leucine degradation I